# Pyruvate metabolism - Nocardiopsis sp. M1B1
KEGG pathway nocm00620
Organism: Nocardiopsis sp. M1B1
The steps and any description are KEGG's general ones. This genome's genes are matched to them by orthology.
Only part of this genome's gene assignments is listed here.
Class: Metabolism > Carbohydrate metabolism

Reactions
Enzyme N6-(dihydrolipoyl)lysine <=> Enzyme N6-(lipoyl)lysine. Enzyme N6-(dihydrolipoyl)lysine + NAD+ <=> Enzyme N6-(lipoyl)lysine + NADH + H+ (R07618, EC 1.8.1.4). Catalysed by dihydrolipoyl dehydrogenase: lpdA (ACSTA4_00940), lpdA (ACSTA4_08960).
Phosphoenolpyruvate => Pyruvate. ATP + Pyruvate <=> ADP + Phosphoenolpyruvate (R00200, EC 2.7.1.40). Catalysed by pyruvate kinase: pyk (ACSTA4_20870).
Phosphoenolpyruvate => Pyruvate. Nucleoside triphosphate + Pyruvate <=> NDP + Phosphoenolpyruvate (R02320, EC 2.7.1.40). Catalysed by pyruvate kinase: pyk.
